One subsystem of AGORA2 Escherichia coli KTE212, a genome-scale metabolic model of Escherichia coli KTE212, version 2.01: 27 reactions and 33 genes.

1. 1,4-beta-D-Glucan glucohydrolase, EC 3.2.1.21
   cellobiose + H2O => 2 D-glucose  (cytosol)
   Genes: WP_032144370.1

2. beta-glucosidase (methyl-alpha-D-glucoside), EC 3.2.1.21
   H2O + alpha-Methyl-D-glucoside <=> D-glucose + methanol  (cytosol)
   Genes: WP_032144370.1

3. beta-glucosidase, EC 3.2.1.21
   H2O + beta-Methylglucoside <=> D-glucose + methanol  (cytosol)
   Genes: WP_032144370.1

4. Maltose phosphorylase, EC 2.4.1.8
   Maltose + phosphate <=> beta D-Glucose 1-phosphate + D-glucose  (cytosol)
   Genes: A15Y_RS14975 and A15Y_RS14975

5. alpha,alpha-Trehalose:orthophosphate beta-D-glucosyltransferase, EC 2.4.1.64
   phosphate + Trehalose <=> beta D-Glucose 1-phosphate + D-glucose  (cytosol)
   Genes: A15Y_RS14975 and A15Y_RS14975

6. Sucrose:sucrose 1F-beta-D-fructosyltransferase
   2 Sucrose <=> 1F-beta-D-Fructosylsucrose + D-glucose  (cytosol)
   Genes: WP_001307697.1 or A15Y_RS16900

7. beta-glucoside kinase, cellobiose kinase
   ATP + cellobiose => 6-Phospho-beta-D-glucosyl-(1,4)-D-glucose + ADP + H+  (cytosol)
   Genes: A15Y_RS16060 or WP_001116551.1

8. glycogen synthase (ADPGlc), EC 2.4.1.21
   ADP alpha-D-glucoside(2-) => ADP + Glycogen + H+  (cytosol)
   Genes: A15Y_RS04400

9. glycogen phosphorylase
   Glycogen + phosphate => D-Glucose 1-phosphate  (cytosol)
   Genes: (WP_001411461.1 or A15Y_RS04465) or (A15Y_RS04405 or WP_000993449.1)

10. 3 phospho D glyceroyl phosphate alpha D glucose 1 phosphate 6 phosphotransferase
   3-Phospho-D-glyceroyl phosphate + D-Glucose 1-phosphate => 3-Phospho-D-glycerate + Alpha-D-Glucose 1,6-bisphosphate  (cytosol)
   Genes: A15Y_RS01815

11. D Glucose 1 phosphate D glucose 1 phosphate 6 phosphotransferase irreversible
   2 D-Glucose 1-phosphate + H+ => Alpha-D-Glucose 1,6-bisphosphate + D-glucose  (cytosol)
   Genes: WP_000037562.1

12. Maltodextrin phosphorylase (maltopentaose), EC 2.4.1.1
   maltopentaose + phosphate <=> D-Glucose 1-phosphate + Maltotetraose  (cytosol)
   Genes: WP_001411461.1 or A15Y_RS04465

13. Maltodextrin phosphorylase (maltohexaose), EC 2.4.1.1
   Maltohexaose + phosphate <=> D-Glucose 1-phosphate + maltopentaose  (cytosol)
   Genes: A15Y_RS04465 or WP_001411461.1

14. Maltodextrin phosphorylase (maltoheptaose), EC 2.4.1.1
   maltoheptaose + phosphate <=> D-Glucose 1-phosphate + Maltohexaose  (cytosol)
   Genes: A15Y_RS04465 or WP_001411461.1

15. Amylomaltase (maltohexaose), EC 2.4.1.25
   Maltose + Maltohexaose => D-glucose + maltoheptaose  (cytosol)
   Genes: A15Y_RS04470

16. Amylomaltase (maltopentaose), EC 2.4.1.25
   Maltose + maltopentaose => D-glucose + Maltohexaose  (cytosol)
   Genes: A15Y_RS04470

17. Amylomaltase (maltotetraose), EC 2.4.1.25
   Maltose + Maltotetraose => D-glucose + maltopentaose  (cytosol)
   Genes: A15Y_RS04470

18. maltose-6-phosphate hydrolase, EC 3.2.1.122
   H2O + Maltose 6-phosphate => D-Glucose 6-phosphate + D-glucose  (cytosol)
   Genes: A15Y_RS03150

19. alpha,alpha-trehalose-phosphate synthase (UDP-forming), EC 2.4.1.15
   D-Glucose 6-phosphate + UDPglucose => H+ + alpha,alpha-Trehalose 6-phosphate + UDP  (cytosol)
   Genes: A15Y_RS12010

20. trehalose-6-phosphate hydrolase, EC 3.2.1.93
   H2O + alpha,alpha-Trehalose 6-phosphate => D-Glucose 6-phosphate + D-glucose  (cytosol)
   Genes: A15Y_RS00175

21. trehalose-phosphatase, EC 3.1.3.12
   H2O + alpha,alpha-Trehalose 6-phosphate => phosphate + Trehalose  (cytosol)
   Genes: A15Y_RS12005

22. maltose trehalose isomerase, EC 5.4.99.16
   Trehalose <=> Maltose  (cytosol)
   Genes: A15Y_RS06935 or WP_000073223.1

23. Amylomaltase (maltotriose), EC 2.4.1.25
   Maltose + maltotriose => D-glucose + Maltotetraose  (cytosol)
   Genes: A15Y_RS04470

24. Alpha-Glucosidase, EC 3.2.1.20
   H2O + Maltose => 2 D-glucose  (cytosol)
   Genes: (WP_001544238.1 or WP_001514561.1) or A15Y_RS19340 or A15Y_RS17870

25. maltose O-acetyltransferase, EC 2.3.1.79
   Acetyl-CoA + Maltose <=> Acetyl-maltose + CoA  (cytosol)
   Genes: A15Y_RS19065 or WP_000102564.1

26. Alpha, Alpha-Trehalase, EC 3.2.1.28
   H2O + Trehalose => 2 D-glucose  (cytosol)
   Genes: (WP_000934218.1 or WP_000841714.1 or A15Y_RS15730) or A15Y_RS03970 or (WP_000945878.1 or A15Y_RS13400)

27. UDPglucose Pyrophosphohydrolase, EC 3.6.1.45, 3.6.1.8, 3.6.1.9
   H2O + UDPglucose => D-Glucose 1-phosphate + 2 H+ + UMP  (cytosol)
   Genes: A15Y_RS18960

Genes: A15Y_RS04470, WP_032144370.1, A15Y_RS16060, WP_001116551.1, A15Y_RS01815, WP_000037562.1, WP_001411461.1, A15Y_RS04465, A15Y_RS04405, WP_000993449.1, A15Y_RS04400, WP_001544238.1, WP_001514561.1, A15Y_RS19340, A15Y_RS17870, A15Y_RS03150, A15Y_RS19065, WP_000102564.1, A15Y_RS14975, A15Y_RS06935, WP_000073223.1, WP_001307697.1, A15Y_RS16900, A15Y_RS00175, A15Y_RS12005, A15Y_RS12010, WP_000934218.1, WP_000841714.1, A15Y_RS15730, A15Y_RS03970, WP_000945878.1, A15Y_RS13400, A15Y_RS18960

Subsystem: Starch and sucrose metabolism